Pantothenate and CoA biosynthesis in Corynebacterium pseudotuberculosis P54B96
Subsystem of Path2Models BMID000000141004, a genome-scale metabolic model of Corynebacterium pseudotuberculosis P54B96. It holds 17 reactions and 12 genes.
The model assigns no subsystems; reactions are grouped by the KEGG pathway of their KEGG reaction, so a group may be only a fragment of its pathway. Arrows are two-way because the pipeline did not curate directions.

reaction | equation | compartment | EC | gene rule | PMID
MNXR392_i: pyruvate:pyruvate acetaldehydetransferase (decarboxylating) | H(+) + 2 pyruvate ⇌ CO(2) + 2-acetyllactate | intracellular | 2.2.1.6, 4.1.3.18 | CpP54B96_0903 | -
MNXR3145_i: 2,3-Dihydroxy-3-methylbutanoate:NADP+ oxidoreductase (isomerizing) | H(+) + 2-acetyllactate + NADPH ⇌ NADP(+) + 2,3-dihydroxy-3-methylbutanoate | intracellular | 1.1.1.86 | CpP54B96_0904 | -
MNXR1535_i: 2,3-Dihydroxy-3-methylbutanoate hydro-lyase | 2,3-dihydroxy-3-methylbutanoate ⇌ H2O + 3-methyl-2-oxobutanoate | intracellular | 4.2.1.9 | CpP54B96_0898 | -
MNXR32586_i: L-Valine:2-oxoglutarate aminotransferase | 3-methyl-2-oxobutanoate + L-glutamate ⇌ L-valine zwitterion + 2-oxoglutarate | intracellular | 2.6.1.42, 2.6.1.6 | CpP54B96_1456 or CpP54B96_1957 | -
MNXR1788_i: (R)-Pantoate:NADP+ 2-oxidoreductase | H(+) + NADPH + 2-dehydropantoate ⇌ NADP(+) + (R)-pantoate | intracellular | 1.1.1.169 | CpP54B96_0764 | -
MNXR4088_i: (R)-Pantoate:beta-alanine ligase (AMP-forming) | H(+) + diphosphate(3-) + AMP + (R)-pantothenate ⇌ beta-alanine zwitterion + ATP + (R)-pantoate | intracellular | 6.3.2.1 | CpP54B96_1814 | -
MNXR6078_i: Pantothenate amidohydrolase | H2O + (R)-pantothenate ⇌ beta-alanine zwitterion + (R)-pantoate | intracellular | 3.5.1.22 | CpP54B96_1814 | -
MNXR4382_i: N-[(R)-4'-Phosphopantothenoyl]-L-cysteine carboxy-lyase | H(+) + N-[(R)-4-phosphonatopantothenoyl]-L-cysteinate ⇌ CO(2) + D-pantetheine 4'-phosphate | intracellular | 4.1.1.36 | CpP54B96_1142 | -
MNXR5843_i: ATP:pantothenate 4'-phosphotransferase | H(+) + D-pantetheine 4'-phosphate + ADP ⇌ pantetheine + ATP | intracellular | 2.7.1.33, 2.7.1.34 | CpP54B96_0738 | -
MNXR4514_i: ATP:pantetheine-4'-phosphate adenylyltransferase | H(+) + ATP + D-pantetheine 4'-phosphate ⇌ diphosphate(3-) + 3'-dephospho-CoA(2-) | intracellular | 2.7.7.3 | CpP54B96_0934 | -
MNXR1772_i: ATP:dephospho-CoA 3'-phosphotransferase | H(+) + CoA + ADP ⇌ ATP + 3'-dephospho-CoA(2-) | intracellular | 2.7.1.24 | CpP54B96_0947 | -
MNXR1773_i: Dephospho-CoA nucleotidohydrolase | H2O + 3'-dephospho-CoA(2-) ⇌ 2 H(+) + AMP + D-pantetheine 4'-phosphate | intracellular | 3.6.1.9 | CpP54B96_0934 | -
MNXR4401_i: (R)-4'-Phosphopantothenate:L-cysteine ligase | H(+) + diphosphate(3-) + AMP + N-[(R)-4-phosphonatopantothenoyl]-L-cysteinate ⇌ ATP + (R)-4'-phosphopantothenate + L-cysteine zwitterion | intracellular | 6.3.2.5 | CpP54B96_1142 | -
MNXR4400_i: (R)-4'-Phosphopantothenate:L-cysteine ligase | (R)-4'-phosphopantothenate + L-cysteine zwitterion + CTP(3-) ⇌ H(+) + diphosphate(3-) + CMP + N-[(R)-4-phosphonatopantothenoyl]-L-cysteinate | intracellular | 6.3.2.5 | CpP54B96_1142 | -
MNXR15661_i: ATP:pantothenate 4'-phosphotransferase | H(+) + N-[(R)-4-phosphonatopantothenoyl]-L-cysteinate + ADP ⇌ ATP + N-[(R)-pantothenoyl]-L-cysteinate | intracellular | 2.7.1.33 | CpP54B96_0738 | -
MNXR4362_i: ATP:pantothenate 4'-phosphotransferase | H(+) + (R)-4'-phosphopantothenate + ADP ⇌ ATP + (R)-pantothenate | intracellular | 2.7.1.33 | CpP54B96_0738 | -
MNXR35618_i: CoA:apo-[acyl-carrier-protein] pantetheinephosphotransferase | CoA + apo-[acyl-carrier protein] ⇌ adenosine 3',5'-bisphosphate + holo-[acyl-carrier protein] | intracellular | 2.7.8.-, 2.7.8.7 | CpP54B96_1672 | -

Genes: CpP54B96_1456, CpP54B96_1957, CpP54B96_0898, CpP54B96_0903, CpP54B96_1814, CpP54B96_0947, CpP54B96_1672, CpP54B96_0738, CpP54B96_1142, CpP54B96_0764, CpP54B96_0904, CpP54B96_0934